One subsystem of AGORA2 Salmonella enterica subsp enterica serovar Agona str 65 H 72, a genome-scale metabolic model of Salmonella enterica subsp enterica serovar Agona str 65 H 72, version 2.01: 19 reactions and 13 genes.

1. 8-amino-7-oxononanoate synthase, EC 2.3.1.47
   L-alanine + proton + Pimeloyl-CoA <=> 8-Amino-7-oxononanoate + Carbon dioxide + Coenzyme A  (cytosol)

2. adenosylmethionine-8-amino-7-oxononanoate transaminase, EC 2.6.1.62
   8-Amino-7-oxononanoate + S-Adenosyl-L-methionine <=> S-Adenosyl-4-methylthio-2-oxobutanoate + 7,8-Diaminononanoate  (cytosol)
   Genes: 1265671.3.4480.peg

3. dethiobiotin synthase, EC 6.3.3.3
   ATP + Carbon dioxide + 7,8-Diaminononanoate => ADP + Dethiobiotin + 3 proton + hydrogenphosphate  (cytosol)
   Genes: 1265671.3.1445.peg or 1265671.3.4476.peg

4. Biotin synthase, EC 2.8.1.6
   S-Adenosyl-L-methionine + Dethiobiotin + Sulfur => Biotin + 5-Deoxyadenosine + proton + L-methionine  (cytosol)
   Genes: 1265671.3.4479.peg

5. Biotin-amide amidohydrolase
   Biotin amide + Water <=> Biotin + Ammonium  (cytosol)
   Genes: SA65_RS23570 or WP_000789870.1

6. Biotin sulfoxide reductase, EC 1.-.-.-
   d-biotin d-sulfoxide + proton + Nicotinamide adenine dinucleotide - reduced => Biotin + Water + Nicotinamide adenine dinucleotide  (cytosol)
   Genes: WP_000148467.1 or SA65_RS14215

7. Biotin sulfoxide reductase, EC 1.-.-.-
   d-biotin d-sulfoxide + proton + Nicotinamide adenine dinucleotide phosphate - reduced => Biotin + Water + Nicotinamide adenine dinucleotide phosphate  (cytosol)
   Genes: WP_000148467.1 or SA65_RS14215

8. biotin-carboxyl-carrier-protein:carbon-dioxide ligase (ADP-forming)
   Holocarboxylase (biotin covalent bound to Lys residue of apoC) + ATP + Bicarbonate => ADP + Carboxybiotin-carboxyl-carrier protein + proton + hydrogenphosphate  (cytosol)
   Genes: (SA65_RS15110 and unknown gene and SA65_RS22365 and SA65_RS15115) or WP_000815602.1

9. Biotinidase (Biotin), EC 3.5.1.12
   Biocytin + Water => Biotin + L-lysine  (cytosol)
   Genes: WP_000789870.1 or SA65_RS23570

10. Malonyl-CoA methyltransferase BioC, EC 2.1.1.197
   S-Adenosyl-L-methionine + Malonyl-CoA => S-Adenosyl-L-homocysteine + Malonyl-CoA methyl ester  (cytosol)

11. Malonyl-CoA condensation catalyzed by FabH
   proton + Malonyl-[acyl-carrier protein] + Malonyl-CoA methyl ester => 3-ketoglutaryl-ACP methyl ester + Carbon dioxide + Coenzyme A  (cytosol)

12. 3-ketoacyl-ACP-reductase (FabG)
   3-ketoglutaryl-ACP methyl ester + proton + Nicotinamide adenine dinucleotide phosphate - reduced => 3-hydroxyglutaryl-ACP methyl ester + Nicotinamide adenine dinucleotide phosphate  (cytosol)

13. 3-hydroxyacyl-ACP-dehydratase (FabZ)
   3-hydroxyglutaryl-ACP methyl ester => Enoylglutaryl-ACP methyl ester + Water  (cytosol)

14. Enoyl-ACP-reductase (FabI)
   Enoylglutaryl-ACP methyl ester + proton + Nicotinamide adenine dinucleotide phosphate - reduced => Glutaryl-ACP methyl ester + Nicotinamide adenine dinucleotide phosphate  (cytosol)

15. Glutaryl-ACP condensation catalyzed by FabB or FabF
   Glutaryl-ACP methyl ester + proton + Malonyl-[acyl-carrier protein] => 3-ketopimeloyl-ACP methyl ester + acyl carrier protein + Carbon dioxide  (cytosol)

16. 3-ketoacyl-ACP-reductase (FabG)
   3-ketopimeloyl-ACP methyl ester + proton + Nicotinamide adenine dinucleotide phosphate - reduced => 3-hydroxypimeloyl-ACP methyl ester + Nicotinamide adenine dinucleotide phosphate  (cytosol)

17. 3-hydroxyacyl-ACP-dehydratase (FabZ)
   3-hydroxypimeloyl-ACP methyl ester => Enoylpimeloyl-ACP methyl ester + Water  (cytosol)

18. Enoyl-ACP-reductase (FabI)
   Enoylpimeloyl-ACP methyl ester + proton + Nicotinamide adenine dinucleotide phosphate - reduced => Nicotinamide adenine dinucleotide phosphate + Pimeloyl-ACP methyl ester  (cytosol)

19. Cleavage of ester from pimeloyl-ACP methyl ester (BioH), EC 3.1.1.85
   Water + Pimeloyl-ACP methyl ester => proton + methanol + Pimeloyl-ACP  (cytosol)
   Genes: 1265671.3.1464_4.peg

Subsystem: Biotin metabolism